One subsystem of model_thermotolerans_curado (saranicolesousa/S4WC), a genome-scale metabolic model of an organism or community that the file does not name: 13 reactions and 9 genes.
The model file names no subsystems; reactions are grouped by the subsystem or pathway that their identifiers have in BiGG, VMH, KEGG or MetaCyc, so a group may be only a fragment of its pathway.

1. 5.10-Methenyltetrahydrofolate 5-hydrolase (decyclizing) (3.5.4.9)
   10-formyltetrahydrofolate(2-) + H+ <=> water + (6R)-5,10-methenyltetrahydrofolate  (mitochondrion)
   Genes: XP_002554103.1 or XP_002551855.1

2. 5.10-methylenetetrahydrofolate:NADP+ oxidoreductase (1.5.1.5)
   (6R)-5,10-methenyltetrahydrofolate + NADPH(4-) => (6R)-5,10-methylenetetrahydrofolate(2-) + NADP(3-)  (mitochondrion)
   Genes: XP_002554103.1 or XP_002551855.1

3. S-Aminomethyldihydrolipoylprotein:(6S)-tetrahydrofolate aminomethyltransferase (ammonia-forming) (2.1.2.10)
   water + (6R)-5,10-methenyltetrahydrofolate => (6S)-5-formyltetrahydrofolate + H+  (mitochondrion)
   Genes: XP_002555830.1 or XP_002556316.1

4. 5-Formyltetrahydrofolate cyclo-ligase (ADP-forming) (6.3.3.2)
   (6S)-5-formyltetrahydrofolate + ATP(4-) => ADP(3-) + (6R)-5,10-methenyltetrahydrofolate + hydrogenphosphate  (mitochondrion)
   Genes: XP_002553450.1

5. 5.10-methylenetetrahydrofolate:NAD+ oxidoreductase (1.5.1.15)
   (6R)-5,10-methylenetetrahydrofolate(2-) + NAD(1-) <=> (6R)-5,10-methenyltetrahydrofolate + NADH(2-)  (cytosol)
   Genes: XP_002554956.1

6. 5.10-methylenetetrahydrofolate:NADP+ oxidoreductase (1.5.1.5)
   (6R)-5,10-methenyltetrahydrofolate + NADPH(4-) => (6R)-5,10-methylenetetrahydrofolate(2-) + NADP(3-)  (cytosol)
   Genes: XP_002554103.1 or XP_002551855.1

7. 5-methyltetrahydrofolate:NAD+ oxidoreductase (1.5.1.20)
   5-methyltetrahydrofolate(2-) + NAD(1-) <=> H+ + (6R)-5,10-methylenetetrahydrofolate(2-) + NADH(2-)  (cytosol)
   Genes: XP_002553955.1

8. 5-methyltetrahydrofolate:NADP+ oxidoreductase (1.5.1.20)
   H+ + (6R)-5,10-methylenetetrahydrofolate(2-) + NADPH(4-) => 5-methyltetrahydrofolate(2-) + NADP(3-)  (cytosol)
   Genes: XP_002553955.1

9. 5.6.7.8-tetrahydrofolate:NAD+ oxidoreductase (1.5.1.3)
   NAD(1-) + (6S)-5,6,7,8-tetrahydrofolate <=> dihydrofolate(2-) + H+ + NADH(2-)  (cytosol)
   Genes: XP_002553265.1

10. 5.6.7.8-tetrahydrofolate:NADP+ oxidoreductase (1.5.1.3)
   dihydrofolate(2-) + H+ + NADPH(4-) => NADP(3-) + (6S)-5,6,7,8-tetrahydrofolate  (cytosol)
   Genes: XP_002553265.1

11. (2.1.2.2)
   N(1)-(5-phospho-D-ribosyl)glycinamide(1-) + water + (6R)-5,10-methenyltetrahydrofolate <=> N(2)-formyl-N(1)-(5-phospho-D-ribosyl)glycinamide(2-) + 2 H+ + (6S)-5,6,7,8-tetrahydrofolate  (cytosol)
   Genes: XP_002555178.1

12. Formate:tetrahydrofolate ligase (ADP-forming) (6.3.4.3)
   ATP(4-) + formate + (6S)-5,6,7,8-tetrahydrofolate => 10-formyltetrahydrofolate(2-) + ADP(3-) + hydrogenphosphate  (cytosol)
   Genes: XP_002554103.1 or XP_002551855.1

13. 5.10-Methenyltetrahydrofolate 5-hydrolase (decyclizing) (3.5.4.9)
   10-formyltetrahydrofolate(2-) + H+ <=> water + (6R)-5,10-methenyltetrahydrofolate  (cytosol)
   Genes: XP_002554103.1 or XP_002551855.1

Genes: XP_002554956.1, XP_002553955.1, XP_002553265.1, XP_002554103.1, XP_002551855.1, XP_002555830.1, XP_002556316.1, XP_002555178.1, XP_002553450.1

Subsystem: One carbon pool by folate